One subsystem of Model Exported from COBRA Toolbox (emilpaulitz/PCM), a genome-scale metabolic model of an organism or community that the file does not name: 10 reactions and 26 genes.

1. (S)-Malate:NADP+ oxidoreductase(oxaloacetate-decarboxylating), EC 1.1.1.40
   NADP+ + Malate => NADPH + CO2, carbon dioxide + Pyruvate  (chloroplast)
   Genes: HHK36_014198 or HHK36_025595

2. ATP:pyruvate,water phosphotransferase, EC 2.7.9.2
   H2O, water + Adenosine 5-triphosphate + Pyruvate => Orthophosphate + Adenosine 5-monophosphate + Phosphoenolpyruvate + 2 H+, proton  (chloroplast)
   Genes: GRMZM2G412611_T01.CDS
   Note: Evidence and GPR from Uniprot or BRENDA

3. 2-phospho-D-glycerate hydro-lyase (phosphoenolpyruvate-forming), EC 4.2.1.11
   2-Phosphoglycerate <=> H2O, water + Phosphoenolpyruvate  (chloroplast)
   Genes: HHK36_007028 or lcl_JABCRI010000004.1_prot_KAF8407890.1_1103

4. D-Fructose-1,6-bisphosphate 1-phosphohydrolase, EC 3.1.3.11
   H2O, water + Fructose 1,6-bisphosphate => Orthophosphate + 2 H+, proton + D-Fructose 6-phosphate  (chloroplast)
   Genes: HHK36_010823 or HHK36_016276 or lcl_JABCRI010000011.1_prot_KAF8397363.1_286

5. (S)-malate:NAD+ oxidoreductase, EC 1.1.1.37
   NAD+ + Malate <=> NADH + Oxaloacetate + H+, proton  (chloroplast)
   Genes: HHK36_024705 or HHK36_024718

6. D-glyceraldehyde-3-phosphate:NAD+ oxidoreductase (phosphorylating), EC 1.2.1.12, 1.2.1.59
   NAD+ + Orthophosphate + Glyceraldehyde 3-phosphate <=> NADH + H+, proton + 3-Phospho-D-glyceroyl phosphate  (chloroplast)
   Genes: HHK36_023184 or lcl_JABCRI010000001.1_prot_KAF8412675.1_628

7. D-fructose-1,6-bisphosphate D-glyceraldehyde-3-phosphate-lyase (glycerone-phosphate-forming), EC 4.1.2.13
   Fructose 1,6-bisphosphate <=> 4 H+, proton + Dihydroxyacetone phosphate + Glyceraldehyde 3-phosphate  (chloroplast)
   Genes: HHK36_010229 or HHK36_024595 or HHK36_030008 or HHK36_031260 or lcl_JABCRI010000006.1_prot_KAF8405325.1_1322 or lcl_JABCRI010000018.1_prot_KAF8390074.1_548 or lcl_JABCRI010000023.1_prot_KAF8378659.1_675

8. D-glyceraldehyde-3-phosphate aldose-ketose-isomerase, EC 5.3.1.1
   Glyceraldehyde 3-phosphate <=> Dihydroxyacetone phosphate  (chloroplast)
   Genes: HHK36_010275

9. ATP:3-phospho-D-glycerate 1-phosphotransferase, EC 2.7.2.3
   Adenosine 5-triphosphate + 3-Phosphoglycerate <=> Adenosine 5-diphosphate + 3-Phospho-D-glyceroyl phosphate  (chloroplast)
   Genes: HHK36_004676 or HHK36_023195 or lcl_JABCRI010000001.1_prot_KAF8412697.1_650 or lcl_JABCRI010000003.1_prot_KAF8408612.1_68 or lcl_JABCRI010000003.1_prot_KAF8408613.1_69

10. alpha-D-Glucose 6-phosphate ketol-isomerase, EC 5.3.1.9
   alpha-D-Glucose 6-phosphate <=> D-Fructose 6-phosphate  (chloroplast)
   Genes: HHK36_003933

Subsystem: MetaCyc:gluconeogenesis I